Propanoate metabolism in an organism or community that the file does not name
Subsystem of S49_minglc_871_04-11-2021 (andreas-wagner-uzh/community-assembly-2022), a genome-scale metabolic model of an organism or community that the file does not name. It holds 3 reactions.
The model file names no subsystems; reactions are grouped by the subsystem or pathway that their identifiers have in BiGG, VMH, KEGG or MetaCyc, so a group may be only a fragment of its pathway.

1. 3-Oxopropanoate:NADP+ oxidoreductase (decarboxylating,
   NADP + CoA + 3-Oxopropanoate ⇌ NADPH + H+ + Malonyl-CoA  (cytosol)

2. Acetyl-CoA:propanoate CoA-transferase
   ppa + Lactoyl-CoA ⇌ Propionyl-CoA + lac-L  (cytosol)

3. Propinol adenylate:CoA ligase (AMP-forming)
   CoA + Propionyladenylate ⇌ AMP + Propionyl-CoA  (cytosol)